mitoMAP (BondonMickael/M_xanthus-E_coli-Predation), a genome-scale metabolic model of Mus musculus: subsystems with one or two reactions

- H2O + ATP → ADP + Orthophosphate + H + Biomass in the cytosol. OF ATP mitoMap Maximum ATP production (ATP hydrolysis), no gene assigned.
Subsystem: Objective Function - ATP

- Heme → Biomass in the mitochondrion. OF HEME mitoMap Maximum Heme production, no gene assigned.
Subsystem: Objective Function - Heme

- 0.4 Phosphatidylcholine + 0.34 Phosphatidylethanolamine + 0.3 Phosphatidylserine + 0.18 Cardiolipin → Biomass in the mitochondrion. OF LIPID mitoMap Maximum lipid synthesis (Mito Inner Membrane), no gene assigned.
Subsystem: Objective Function - Lipid synthesis

- 0.19 L-Histidine + 0.43 L-Isoleucine + 0.82 L-Leucine + 0.89 L-Lysine + 0.23 L-Methionine + 0.39 L-Phenylalanine + 0.47 L-Threonine + 0.02 L-Tryptophan + 0.53 L-Valine + 0.54 L-Arginine + 0.53 L-Aspartate + 0.07 L-Cysteine + 0.58 L-Glutamate + 0.49 L-Glutamine + 0.81 Glycine + 0.62 L-Proline + 0.59 L-Serine + 0.24 L-Tyrosine + 0.42 L-Asparagine + 0.76 L-Alanine → Biomass in the mitochondrion. OF PROTEIN mitoMap Maxmium production of amino acids for protein synthesis, no gene assigned.
Subsystem: Objective Function - Protein Synthesis

- H [mitochondrion] + 3.996 Proton Motive Force [mitochondrion] + NADH [mitochondrion] + 0.999 Ubiquinone [mitochondrion] + 0.002 Oxygen [mitochondrion] ⇌ 3.996 Proton Motive Force [cytosol] + NAD [mitochondrion] + 0.999 Ubiquinol [mitochondrion] + 0.002 O2.- [mitochondrion]. CI mitoMap NADH dehydrogenase (EC 1.6.5.3, 1.6.5.8, 1.6.5.9), encoded by (Ndufs7 and Ndufs8 and Ndufv2 and Ndufs3 and Ndufs2 and Ndufv1 and Ndufs1 and mt-Nd1 and mt-Nd2 and mt-Nd3 and mt-Nd4 and mt-Nd4l and mt-Nd5 and mt-Nd6 and Ndufs6 and Ndufa12 and Ndufs4 and Ndufa9 and Ndufab1 and Ndufa2 and Ndufb3 and Ndufa5 and Ndufa6 and Ndufa11 and (Ndufb11 or Ndufb11b) and Ndufs5 and Ndufb4 and Ndufa13 and Ndufb7 and Ndufa8 and Ndufb9 and Ndufb10 and Ndufb8 and Ndufc2 and Ndufb2 and Ndufa7 and Ndufa3 and Ndufb5 and Ndufb1 and Ndufc1 and Ndufa10 and (Coxfa4 or Coxfa4l2) and Ndufv3 and Ndufb6) or (ENSG000001152863 and ENSG00000110717 and ENSG00000178127 and ENSG00000213619 and ENSG00000158864 and ENSG00000167792 and ENSG00000023228 and ENSG00000198888 and ENSG00000198763 and ENSG00000198840 and ENSG00000198886 and ENSG00000212907 and ENSG00000198786 and ENSG00000198695 and ENSG00000145494 and ENSG00000184752 and ENSG00000164258 and ENSG00000139180 and ENSG00000004779 and ENSG00000131495 and ENSG00000119013 and ENSG00000128609 and ENSG00000184983 and ENSG00000174886 and ENSG00000147123 and ENSG00000168653 and ENSG00000065518 and ENSG00000186010 and ENSG00000099795 and ENSG00000119421 and ENSG00000147684 and ENSG00000140990 and ENSG00000166136 and ENSG00000151366 and ENSG00000090266 and ENSG00000267855 and ENSG00000170906 and ENSG00000136521 and ENSG00000183648 and ENSG00000109390 and ENSG00000130414 and (ENSG00000189043 or ENSG00000185633) and ENSG00000160194 and ENSG00000165264).
Subsystem: Electron transport chain CI

- Ubiquinone + Succinate ⇌ Ubiquinol + Fumarate in the mitochondrion. CII mitoMap succinate dehydrogenase (EC 1.3.5.1), encoded by (Sdha and Sdhb and Sdhc) or (ENSG00000073578 and ENSG00000117118 and ENSG00000143252).
Subsystem: Electron transport chain CII

- 2 Proton Motive Force [mitochondrion] + 2 Ferricytochrome c [mitochondrion] + Ubiquinol [mitochondrion] ⇌ 4 Proton Motive Force [cytosol] + Ubiquinone [mitochondrion] + 2 Ferrocytochrome c [mitochondrion]. CIII mitoMap cytochrome c reductase (EC 1.10.2.2), encoded by (mt-Cytb and Cyc1 and Cycs and Uqcrfs1 and Uqcrb and Uqcrh and Uqcrc2 and Uqcrc1 and Uqcr11 and Uqcr10 and Ttc19) or (ENSG00000198727 and ENSG00000179091 and ENSG00000172115 and ENSG00000169021 and ENSG00000156467 and ENSG00000173660 and ENSG00000140740 and ENSG00000010256 and ENSG00000127540 and ENSG00000184076 and ENSG00000011295).
Subsystem: Electron transport chain CIII

- Oxygen [mitochondrion] + 4 Ferrocytochrome c [mitochondrion] + 8 Proton Motive Force [mitochondrion] → 2 H2O [mitochondrion] + 4 Proton Motive Force [cytosol] + 4 Ferricytochrome c [mitochondrion]. CIV mitoMap cytochrome c oxidase (EC 1.9.3.1), encoded by (mt-Co1 and mt-Co2 and mt-Co3 and (Cox4i1 or Cox4i2) and Cox5a and Cox5b and (Cox6a1 or Cox6a2) and (Cox6b1 or Cox6b2) and Cox6c and (Cox7a1 or Cox7a2 or Cox7a2l) and Cox7b and Cox7c and (Cox8a or Cox8c)) or (ENSG00000198804 and ENSG00000198712 and ENSG00000198938 and (ENSG00000131143 or ENSG00000131055) and ENSG00000178741 and ENSG00000135940 and (ENSG00000111775 or ENSG00000156885) and (ENSG00000126267 or ENSG00000160471) and ENSG00000164919 and (ENSG00000161281 or ENSG00000112695 or ENSG00000115944) and ENSG00000131174 and ENSG00000127184 and (ENSG00000176340 or ENSG00000187581)).
Subsystem: Electron transport chain CIV

- H [mitochondrion] + 2.7 Proton Motive Force [cytosol] + ADP [mitochondrion] + Orthophosphate [mitochondrion] ⇌ H2O [mitochondrion] + 2.7 Proton Motive Force [mitochondrion] + ATP [mitochondrion]. CV mitoMap ATP synthase (EC 3.6.3.14, 3.6.3.10, 3.6.3.6), encoded by (Atp5f1a and Atp5f1b and Atp5f1c and Atp5f1d and Atp5f1e and Atp5pb and Atp5pd and Atp5me and Atp5pf and Atp5mf and Atp5mg and Atp5po and mt-Atp6 and mt-Atp8 and (Atp5mc1 or Atp5mc2 or Atp5mc3)) or (ENSG00000152234 and ENSG00000110955 and ENSG00000165629 and ENSG00000099624 and ENSG00000124172 and ENSG00000116459 and ENSG00000167863 and ENSG00000169020 and ENSG00000154723 and ENSG00000241468 and ENSG00000167283 and ENSG00000249222 and ENSG00000241837 and ENSG00000198899 and ENSG00000228253 and (ENSG00000159199 or ENSG00000135390 or ENSG00000154518)).
Subsystem: Electron transport chain CV

- Citrate ⇌ Isocitrate in the cytosol. ACONT Citrate -> Isocitrate (EC 4.2.1.3), encoded by Aco1 or ENSG00000122729.
- NADP + Isocitrate ⇌ NADPH + 2-Oxoglutarate + CO2 in the cytosol. ICDHy Isocitrate + NADP(+) -> 2-oxoglutarate + CO(2) + NADPH (EC 1.1.1.42), encoded by Idh1 or ENSG00000138413.
Subsystem: Reductive carboxylation

- ATP + CoA + Citrate → ADP + Orthophosphate + Acetyl-CoA + Oxaloacetate in the cytosol. ACITL ATP + Citrate + CoA --> ADP + Orthophosphate + Acetyl-CoA + Oxaloacetate (EC 2.3.3.8), encoded by Acly or ENSG00000131473.
Subsystem: Reductive carboxylation / Acetyl-CoA production for biosynthesis

- NAD + sn-Glycerol 3-phosphate ⇌ H + NADH + Glycerone phosphate in the cytosol. G3PD1 sn-Glycerol 3-phosphate + NAD+ --> Glycerone phosphate + NADH + H+ (EC 1.1.1.8), encoded by Gpd1 or Gpd1l or ENSG00000167588 or ENSG00000152642.
- Ubiquinone [mitochondrion] + sn-Glycerol 3-phosphate [cytosol] → Glycerone phosphate [cytosol] + Ubiquinol [mitochondrion]. r0205 sn-Glycerol 3-phosphate + Ubiquinone --> Glycerone phosphate + Ubiquinol (EC 1.1.5.3), encoded by Gpd2 or ENSG00000115159.
Subsystem: Glycerol phosphate shuttle

- 2 Acetyl-CoA ⇌ CoA + Acetoacetyl-CoA in the mitochondrion. ACACT1rm 2 Acetyl-CoA --> CoA + Acetoacetyl-CoA (EC 2.3.1.9), encoded by Acat1 or ENSG00000075239.
Subsystem: FA and ketone body metabolism / Ketogenesis

- ATP + CoA + Butanoic acid → AMP + Diphosphate + Butanoyl-CoA in the mitochondrion. FACOAL40im ATP + Butanoic acid + CoA --> AMP + Diphosphate + Butanoyl-CoA (EC 6.2.1.2), encoded by Acsm3 or ENSG00000005187 or ENSG00000173124.
Subsystem: Butanoate metabolism

- NAD + (R)-3-Hydroxybutanoate ⇌ H + NADH + Acetoacetate in the mitochondrion. BDHm (R)-3-Hydroxybutanoate + NAD+ --> Acetoacetate + NADH + H+ (EC 1.1.1.30), encoded by Bdh1 or ENSG00000161267.
- Acetoacetate + Succinyl-CoA ⇌ Acetoacetyl-CoA + Succinate in the mitochondrion. OCOAT1m Succinyl-CoA + Acetoacetate --> Succinate + Acetoacetyl-CoA (EC 2.8.3.5), encoded by Oxct1 or ENSG00000083720.
Subsystem: Ketone bodies - degradation

- H2O + Acetyl-CoA + Acetoacetyl-CoA → H + CoA + (S)-3-Hydroxy-3-methylglutaryl-CoA in the mitochondrion. HMGCOASim Acetyl-CoA + H2O + Acetoacetyl-CoA --> S)-3-Hydroxy-3-methylglutaryl-CoA + CoA (EC 2.3.3.10), encoded by Hmgcs2 or ENSG00000134240.
Subsystem: Ketogenesis

- (S)-3-Hydroxy-3-methylglutaryl-CoA → Acetyl-CoA + Acetoacetate in the mitochondrion. HMGLm (S)-3-Hydroxy-3-methylglutaryl-CoA --> Acetyl-CoA + Acetoacetate (EC 4.1.3.4), encoded by Hmgcl or ENSG00000117305.
Subsystem: Ketogenesis / Leucine degradation

- H + (S)-Methylmalonyl-CoA → CO2 + Propanoyl-CoA in the mitochondrion. MMCDm (S)-Methylmalonyl-CoA --> Propanoyl-CoA + CO2 (EC 4.1.1.41), encoded by Echdc1 or ENSG00000093144.
- H2O + Propanoyl-CoA ⇌ H + CoA + Propanoate in the mitochondrion. RE2649M H20 + Propanoyl-CoA  -> Propanoate + CoA + H+ (EC 3.1.2.2), encoded by Acot2 or ENSG00000119673.
Subsystem: Propanoate synthesis

- L-Threonine → Ammonia + 2-Oxobutanoate in the cytosol. THRD L L-Threonine --> 2-Oxobutanoate + Ammonia (EC 4.3.1.19), encoded by Sds or Sdsl or ENSG00000135094 or ENSG00000139410.
- H [cytosol] + 0.18 Proton Motive Force [cytosol] + 2-Oxobutanoate [cytosol] → H [mitochondrion] + 0.18 Proton Motive Force [mitochondrion] + 2-Oxobutanoate [mitochondrion]. r1155 2-oxobutanoate transport into mitochondrion, encoded by unknown gene.
Subsystem: Threonine degradation

- NAD + 2-Oxobutanoate + CoA → NADH + CO2 + Propanoyl-CoA in the mitochondrion. r1154 2-Oxobutanoate + CoA + NAD+ --> Propanoyl-CoA + NADH + CO2 (EC 1.2.4.4, 2.3.1.168, 1.8.1.4), encoded by (Bckdha and Bckdhb and Dbt and Dld) or (ENSG00000175198 and ENSG00000114054).
- NAD + 2-Hydroxybutanoic acid ⇌ H + NADH + 2-Oxobutanoate in the cytosol. 2HBO 2-Hydroxybutanoic acid + NAD+ --> 2-Oxobutanoate + NADH + H+ (EC 1.1.1.27), encoded by Ldhb or ENSG00000111716.
Subsystem: Threonine and Methionine degradation

- Homocysteine + L-Serine ⇌ H2O + L-Cystathionine in the cytosol. CYSTS L-Serine + L-Homocysteine --> L-Cystathionine + H2O (EC 4.2.1.22), encoded by Cbs or ENSG00000160200.
- H2O + L-Cystathionine → Ammonia + 2-Oxobutanoate + L-Cysteine in the cytosol. CYSTGL L-Cystathionine + H2O --> L-Cysteine + Ammonia + 2-Oxobutanoate (EC 4.4.1.1), encoded by Cth or ENSG00000116761.
Subsystem: Methionine and Serine degradation

- H2O + L-Cysteine → Ammonia + H + Pyruvate + Hydrogen sulfide in the cytosol. r0193 L-Cysteine + H2O --> Hydrogen sulfide + Pyruvate + Ammonia (EC 4.4.1.1), encoded by Cth or ENSG00000116761.
Subsystem: Cysteine degradation III

- NAD + 2-Oxoadipate + CoA → NADH + CO2 + Glutaryl-CoA in the mitochondrion. 2OXOADOXm 2-Oxoadipate + CoA + NAD+ --> Glutaryl-CoA + CO2 + NADH + H+ (EC 1.2.4.2, 2.3.1.61, 1.8.1.4), encoded by (Dhtkd1 and Dlst and Dld) or (ENSG00000105953 and ENSG00000119689 and ENSG00000091140).
- H + Glutaryl-CoA + Ubiquinone → CO2 + Crotonoyl-CoA + Ubiquinol in the mitochondrion. r0541 Glutaryl-CoA + Q --> QH2 + Crotonoyl-CoA + CO2 (EC 1.3.8.6), encoded by Gcdh or ENSG00000105607.
Subsystem: Tryptophan / Lysine Metabolism

- Ubiquinone + L-Proline → H + Ubiquinol + (S)-1-Pyrroline-5-carboxylate in the mitochondrion. PROD2mB mitoMap Proline + Q --> (S)-1-Pyrroline-5-carboxylate + QH2 (EC 1.5.5.2), encoded by Prodh or ENSG00000100033.
Subsystem: Proline degradation

- L-Glutamate 5-semialdehyde ⇌ H2O + H + (S)-1-Pyrroline-5-carboxylate in the mitochondrion. G5SADrm L-Glutamate 5-semialdehyde --> (S)-1-Pyrroline-5-carboxylate + H2O, encoded by Non-Enzymatic.
Subsystem: Proline degradation/synthesis

- H2O + NAD + L-Glutamate 5-semialdehyde → 2 H + NADH + L-Glutamate in the mitochondrion. r0074 L-Glutamate 5-semialdehyde + NAD+ + H2O --> L-Glutamate + NADH + H+ (EC 1.2.1.88), encoded by Aldh4a1 or ENSG00000159423.
Subsystem: Proline / ornithine degradation

- 2-Oxoglutarate + L-Ornithine ⇌ L-Glutamate + L-Glutamate 5-semialdehyde in the mitochondrion. ORNTArm L-Ornithine + 2-Oxoglutarate --> L-Glutamate 5-semialdehyde + L-Glutamate (EC 2.6.1.13), encoded by Oat or ENSG00000065154.
Subsystem: Ornithine degradation

- 4-Aminobutanoate [cytosol] ⇌ 4-Aminobutanoate [mitochondrion]. 4ABUTtm 4-aminobutanoate (GABA) mitochondrial transport, encoded by unknown gene.
Subsystem: GABA shunt - transport

- H2O + NAD + L-Glutamate → Ammonia + H + NADH + 2-Oxoglutarate in the mitochondrion. GLUDxm L-Glutamate + NAD+ + H2O --> 2-Oxoglutarate + NH3 + NADH + H+ (EC 1.4.1.3), encoded by Glud1 or ENSG00000148672 or ENSG00000182890.
- H2O + NADP + L-Glutamate → Ammonia + H + NADPH + 2-Oxoglutarate in the mitochondrion. GLUDym L-Glutamate + NADP+ + H2O --> 2-Oxoglutarate + NH3 + NADPH + H+ (EC 1.4.1.3), encoded by Glud1 or ENSG00000148672 or ENSG00000182890.
Subsystem: Glutamate degradation/synthesis

- H2O + NAD + L-Glutamate → Ammonia + H + NADH + 2-Oxoglutarate in the cytosol. GLUDxi L-Glutamate + NAD+ + H2O --> 2-Oxoglutarate + NH3 + NADH + H+ (EC 1.4.1.3), encoded by Glud1 or ENSG00000148672.
- H2O + NADP + L-Glutamate → Ammonia + H + NADPH + 2-Oxoglutarate in the cytosol. GLUDy L-Glutamate + NADP+ + H2O --> 2-Oxoglutarate + NH3 + NADPH + H+ (EC 1.4.1.3), encoded by Glud1 or ENSG00000148672.
Subsystem: Glutamate degradation/synthesis - cytosolic

- Ammonia + ATP + L-Glutamate → H + ADP + Orthophosphate + L-Glutamine in the cytosol. GLNS ATP + L-Glutamate + NH3 --> ADP + Orthophosphate + L-Glutamine (EC 6.3.1.2), encoded by Glul or ENSG00000135821.
Subsystem: Glutamine synthesis

- H2O + L-Glutamine → Ammonia + L-Glutamate in the mitochondrion. GLUNm L-Glutamine + H2O --> L-Glutamate + NH3 (EC 3.5.1.2), encoded by Gls or Gls2 or ENSG00000115419 or ENSG00000135423.
Subsystem: Glutamine degradation

- H2O + L-Glutamine → Ammonia + L-Glutamate in the cytosol. GLUN mitoMap L-Glutamine + H2O --> L-Glutamate + NH3 (EC 3.5.1.2), encoded by Gls or Cad or ENSG00000115419 or ENSG00000084774.
Subsystem: Glutamine degradation - cytosolic

- L-Serine → Ammonia + Pyruvate in the cytosol. r0060 L-Serine --> Pyruvate + Ammonia (EC 4.3.1.17, 4.3.1.19), encoded by Sds or Srr or Sdsl or ENSG00000135094 or ENSG00000167720 or ENSG00000139410.
Subsystem: Serine degradation

- Ammonia + 2 ATP + HCO3- → 2 H + 2 ADP + Orthophosphate + Carbamoyl phosphate in the mitochondrion. CBPSam 2 ATP + Ammonia + HCO3 --> 2 ADP + Orthophosphate + Carbamoyl phosphate (EC 6.3.4.16), encoded by Cps1 or ENSG00000021826.
- L-Ornithine + Carbamoyl phosphate → H + Orthophosphate + L-Citrulline in the mitochondrion. OCBTm Carbamoyl phosphate + L-Ornithine --> Orthophosphate + L-Citrulline (EC 2.1.3.3), encoded by Otc or ENSG00000036473.
Subsystem: Citrulline biosynthesis

- Oxygen + H + NADPH + L-Arginine → H2O + NADP + N(omega)-Hydroxyarginine in the cytosol. NOS1 L-Arginine + Oxygen + NADPH + H+ --> N-(omega)-Hydroxyarginine + NADP+ + H2O (EC 1.14.13.39), encoded by Nos2 or ENSG00000007171.
- Oxygen + NADPH + N(omega)-Hydroxyarginine → H2O + H + NADP + L-Citrulline + Nitric oxide in the cytosol. NOS2 NADPH + 2 N-(omega)-Hydroxyarginine + 2 Oxygen + H+ --> NADP+ + 2 Nitric oxide + 2 L-Citrulline + 2 H2O (EC 1.14.13.39), encoded by Nos2 or ENSG00000007171.
Subsystem: NOS Signalling

- H2O + Glutathione → L-Glutamate + Cys-Gly in the cytosol. r0129 Glutathione + H2O --> Cys-Gly + L-Glutamate (EC 3.4.19.13), encoded by Ggt6 or Ggt7 or ENSG00000167741 or ENSG00000131067.
- H2O + Cys-Gly → Glycine + L-Cysteine in the cytosol. AMPTASECG Cys-Gly + H2O --> L-Cysteine + Glycine (EC 3.4.11.2), encoded by Anpep or ENSG00000166825.
Subsystem: Glutathione degradation

- ATP + L-Glutamate + L-Cysteine → H + ADP + Orthophosphate + gamma-L-Glutamyl-L-cysteine in the cytosol. GLUCYS ATP + L-Glutamate + L-Cysteine --> ADP + Orthophosphate + gamma-L-Glutamyl-L-cysteine (EC 6.3.2.2), encoded by Gclc or ENSG00000001084.
- ATP + Glycine + gamma-L-Glutamyl-L-cysteine → H + ADP + Orthophosphate + Glutathione in the cytosol. GTHS ATP + gamma-L-Glutamyl-L-cysteine + Glycine --> ADP + Orthophosphate + Glutathione (EC 6.3.2.3), encoded by Gss or ENSG00000100983.
Subsystem: Glutathione synthesis

- Oxygen + Tetrahydrobiopterin + L-Phenylalanine → H2O + Dihydrobiopterin + L-Tyrosine in the cytosol. r0399 Tetrahydrobiopterin + L-Phenylalanine + Oxygen --> Dihydrobiopterin + L-Tyrosine + H2O (EC 1.14.16.1), encoded by Pah or ENSG00000171759.
- H + NADH + Dihydrobiopterin ⇌ NAD + Tetrahydrobiopterin in the cytosol. DHPR Dihydrobiopterin + NADH + H+ --> Tetrahydrobiopterin + NAD+ (EC 1.5.1.34), encoded by Qdpr or ENSG00000151552.
Subsystem: Phenylalanine degradation

- H2O + ATP + L-Aspartate + L-Glutamine → H + L-Glutamate + AMP + Diphosphate + L-Asparagine in the cytosol. ASNS1 ATP + L-Aspartate + L-Glutamine + H2O --> AMP + Diphosphate + L-Asparagine + L-Glutamate (EC 6.3.5.4), encoded by Asns or ENSG00000070669.
Subsystem: Asparagine synthesis

- H2O + L-Asparagine → Ammonia + L-Aspartate in the cytosol. r0127 L-Asparagine + H2O --> L-Aspartate + Ammonia (EC 3.5.1.1), encoded by Aspg or ENSG00000166183.
Subsystem: Asparagine degradation

- H + L-Aspartate → CO2 + beta-Alanine in the cytosol. ASP1DC L-Aspartate --> beta-Alanine + CO2 (EC 4.1.1.11), encoded by Gadl1 or ENSG00000144644.
Subsystem: Beta-alanine synthesis

- ATP + Creatine ⇌ ADP + Phosphocreatine in the cytosol. CKc ATP + Creatine --> ADP + Phosphocreatine (EC 2.7.3.2), encoded by Ckb or Ckm or ENSG00000166165 or ENSG00000104879.
- ATP + Creatine ⇌ ADP + Phosphocreatine in the mitochondrion. CK ATP + Creatine --> ADP + Phosphocreatine (EC 2.7.3.2), encoded by Ckmt2 or ENSG00000131730.
Subsystem: Creatine ATP buffer

- H2O + Acetyl-CoA → H + CoA + Acetate in the cytosol. ACOAHi Acetyl-CoA + H2O --> CoA + Acetate (EC 3.1.2.1), encoded by Acot12 or ENSG00000172497.
Subsystem: Acetate production